Degradation of aromatic compounds - Methylobacter sp. S3L5C
KEGG pathway mesl01220
Organism: Methylobacter sp. S3L5C (Prokaryotes > Bacteria > other Gammaproteobacteria > Methylobacter)
Projected from a reference pathway through KEGG orthologs, so not all of it need apply to this organism.
Class: Pathway map

Microorganisms are known to be capable of degrading diverse chemical substances including man-made chemicals in the environment that are mostly aromatic compounds. This diagram illustrates combination patterns of reaction modules for biodegradation of aromatic compounds, consisting of three main types of ring dihydroxylation modules, followed by meta- or ortho-cleavage modules, together with an optional preprocessing module for converting methyl group to carboxyl group on the aromatic ring.

Reactions
  trans-Cinnamate => cis-3-(3-Carboxyethenyl)-3,5-cyclohexadiene-1,2-diol. trans-Cinnamate + Oxygen + NADH + H+ <=> cis-3-(3-Carboxyethenyl)-3,5-cyclohexadiene-1,2-diol + NAD+ (R06783, EC 1.14.12.19). Catalysed by 3-phenylpropionate/trans-cinnamate dioxygenase ferredoxin component: KKZ03_06625.
  Phenol => 4-Hydroxybenzoate. 4-Hydroxybenzoate <=> Phenol + CO2 (R01238, EC 4.1.1.61). Catalysed by flavin prenyltransferase: KKZ03_02620.
  Methane => Methanol. Methane + Oxygen + NADH + H+ <=> Methanol + NAD+ + H2O (R01142, EC 1.14.13.25). Catalysed by methane monooxygenase component A alpha chain: KKZ03_11695; methane monooxygenase component A beta chain: KKZ03_11700; methane monooxygenase component A gamma chain: KKZ03_11710; methane monooxygenase regulatory protein B: KKZ03_11705; methane monooxygenase component C: KKZ03_11720; methane monooxygenase component D: mmoD (KKZ03_11715).
  epsilon-Caprolactone => 6-Hydroxyhexanoic acid. epsilon-Caprolactone + H2O <=> 6-Hydroxyhexanoic acid (R03751, EC 3.1.1.17). Catalysed by gluconolactonase: KKZ03_07670.
  Phenylpropanoate => cis-3-(Carboxy-ethyl)-3,5-cyclo-hexadiene-1,2-diol. Phenylpropanoate + Oxygen + NADH + H+ <=> cis-3-(Carboxy-ethyl)-3,5-cyclo-hexadiene-1,2-diol + NAD+ (R06782, EC 1.14.12.19). Catalysed by 3-phenylpropionate/trans-cinnamate dioxygenase ferredoxin component: KKZ03_06625.
  1-Hydroxymethylnaphthalene => 1-Naphthaldehyde. 1-Hydroxymethylnaphthalene + NAD+ <=> 1-Naphthaldehyde + NADH + H+ (R06917, EC 1.1.1.1). Catalysed by S-(hydroxymethyl)glutathione dehydrogenase / alcohol dehydrogenase: KKZ03_00245.
  (2-Naphthyl)methanol => 2-Naphthaldehyde. (2-Naphthyl)methanol + NAD+ <=> 2-Naphthaldehyde + NADH + H+ (R06927, EC 1.1.1.1). Catalysed by S-(hydroxymethyl)glutathione dehydrogenase / alcohol dehydrogenase: KKZ03_00245.

Modules complete in this genome
  Methane oxidation, methanotroph, methane => formaldehyde (M00174)
